molybdenum cofactor biosynthesis in Desulfosporosinus youngiae
Subsystem of 339862.0 (lanl/friendlyNets), a genome-scale metabolic model of Desulfosporosinus youngiae. It holds 7 reactions and 13 genes.
The model file names no subsystems; reactions are grouped by the subsystem or pathway that their identifiers have in BiGG, VMH, KEGG or MetaCyc, so a group may be only a fragment of its pathway.

- Molybdate [extracellular space] + H2O [cytosol] + ATP [cytosol] -> Molybdate [cytosol] + ADP [cytosol] + Phosphate [cytosol] + H+ [cytosol]. ATP phosphohydrolase (molybdate-importing) (EC 3.6.3.29, 3.A.1.8.-), encoded by EHQ89694.1.
- 5'-O-{[({[(5aR,8R,9aR)-2-amino-4-oxo-6-sulfanyl-7-sulfido-3,5,5a,8,9a,10-hexahydro-4H-pyrano[3,2-g]pteridin-8-yl]methoxy}phosphinato)oxy]phosphinato}adenosine + H+ + Molybdate -> Mo-molybdopterin + H2O + AMP in the cytosol. adenylyl-molybdopterin:molybdate molybdate transferase (AMP-forming) (EC 2.10.1.1), encoded by EHQ90483.1 or EHQ91576.1 or EHQ88646.1 or EHQ89700.1 or EHQ88647.1 or EHQ90521.1 or EHQ88353.1.
- A(H2) + S-Adenosyl-L-methionine + GTP <-> 5'-Deoxyadenosine + an oxidized electron carrier + (8S)-3',8-cyclo-7,8-dihydroguanosine 5'-triphosphate + L-Methionine + H+ in the cytosol. rxn45425_c0 (EC 4.1.99.22), encoded by EHQ88359.1 or EHQ87781.1.
- H2O + (8S)-3',8-cyclo-7,8-dihydroguanosine 5'-triphosphate <-> PPi + 8-amino-2,12,12-trihydroxy-4,4a,5a,6,9,10,11,11a,12,12a-decahydro-[1,3,2]dioxaphosphinino[4',5':5,6]pyrano[3,2-g]pteridine 2-oxide in the cytosol. rxn45996_c0 (EC 4.6.1.17), encoded by EHQ87782.1.
- 8-amino-2,12,12-trihydroxy-4,4a,5a,6,9,10,11,11a,12,12a-decahydro-[1,3,2]dioxaphosphinino[4',5':5,6]pyrano[3,2-g]pteridine 2-oxide + 2 Thiocarboxylated-MPT-synthases + H2O <-> Molybdopterin + 2 C-terminal Gly-Gly residue + 4 H+ in the cytosol. rxn41896_c0 (EC 2.8.1.12), encoded by EHQ89459.1.
- 2 MPT-Synthases + Molybdopterin -> H2O + 8-amino-2,12,12-trihydroxy-4,4a,5a,6,9,10,11,11a,12,12a-decahydro-[1,3,2]dioxaphosphinino[4',5':5,6]pyrano[3,2-g]pteridine 2-oxide + 2 Thiocarboxylated-MPT-synthases in the cytosol. thiocarboxylated molybdopterin synthase:cyclic pyranopterin monophosphate sulfurtransferase (EC 2.8.1.12), encoded by EHQ89459.1.
- ATP + Molybdopterin <-> PPi + 5'-O-{[({[(5aR,8R,9aR)-2-amino-4-oxo-6-sulfanyl-7-sulfido-3,5,5a,8,9a,10-hexahydro-4H-pyrano[3,2-g]pteridin-8-yl]methoxy}phosphinato)oxy]phosphinato}adenosine in the cytosol. ATP:molybdopterin adenylyltransferase (EC 2.7.7.75), encoded by EHQ87784.1.